# Metabolic pathways - Legionella sainthelensi (part 6 of 6)
KEGG pathway lsh01100
Organism: Legionella sainthelensi (Prokaryotes > Bacteria > other Gammaproteobacteria > Legionella)
Genes are placed on KEGG's reference pathway by orthology. The organism may not use every step.

Further reactions:
  Thymine <=> Thymidine. Thymidine + Orthophosphate <=> Thymine + 2-Deoxy-D-ribose 1-phosphate (R01570, EC 2.4.2.4). Catalysed by thymidine phosphorylase: CAB17_16340.
  Thymidine <=> dTMP. ATP + Thymidine <=> ADP + dTMP (R01567, EC 2.7.1.21). Catalysed by thymidine kinase: CAB17_04415.
  dTTP <=> dTMP. dTTP + H2O <=> dTMP + Diphosphate (R11323, EC 3.6.1.-). Catalysed by nucleoside triphosphate pyrophosphatase: CAB17_02585, maf.
  Thymidine <=> dTMP. dTMP + H2O <=> Thymidine + Orthophosphate (R01569, EC 3.1.3.5). Catalysed by 5'/3'-nucleotidase: surE.
  7,8-Diaminononanoate <=> 8-Amino-7-(carboxyamino)nonanoate. 7,8-Diaminononanoate + CO2 <=> 8-Amino-7-(carboxyamino)nonanoate (R12933, EC 6.3.3.3). Catalysed by dethiobiotin synthetase: bioD.
  3-Hydroxypimeloyl-CoA <=> 3-Oxopimeloyl-CoA. 3-Hydroxypimeloyl-CoA + NAD+ <=> 3-Oxopimeloyl-CoA + NADH + H+ (R05305, EC 1.1.1.35). Catalysed by 3-hydroxyacyl-CoA dehydrogenase / enoyl-CoA hydratase / 3-hydroxybutyryl-CoA epimerase: CAB17_13055; 3-hydroxyacyl-CoA dehydrogenase: CAB17_16935.
  3-Oxopimeloyl-CoA <=> Glutaryl-CoA. 3-Oxopimeloyl-CoA + CoA <=> Glutaryl-CoA + Acetyl-CoA (R05586, EC 2.3.1.16). Catalysed by acetyl-CoA acyltransferase: CAB17_16930.
  Biotin <=> Biotinyl-5'-AMP. ATP + Biotin <=> Diphosphate + Biotinyl-5'-AMP (R01074, EC 6.3.4.15). Catalysed by BirA family transcriptional regulator, biotin operon repressor / biotin---[acetyl-CoA-carboxylase] ligase: CAB17_15735.
  Biotinyl-5'-AMP <=> Holo-[carboxylase]. Biotinyl-5'-AMP + Apo-[carboxylase] <=> AMP + Holo-[carboxylase] (R05145, EC 6.3.4.15). Catalysed by BirA family transcriptional regulator, biotin operon repressor / biotin---[acetyl-CoA-carboxylase] ligase: CAB17_15735.
  HCO3- <=> CO2. HCO3- + H+ <=> CO2 + H2O (R10092, EC 4.2.1.1). Catalysed by carbonic anhydrase: CAB17_08305, CAB17_08355, CAB17_11065, CAB17_18065.
  Starch <=> alpha-D-Glucose. Starch + H2O <=> D-Glucose + Starch (R01790, EC 3.2.1.3). Catalysed by glucoamylase: CAB17_00790.
  7,8-Dihydrobiopterin <=> Biopterin. 7,8-Dihydrobiopterin + NADP+ <=> Biopterin + NADPH + H+ (R12644, EC 1.5.1.33). Catalysed by pteridine reductase: CAB17_04885.
  Tetrahydrobiopterin <=> Biopterin. Tetrahydrobiopterin + 2 NADP+ <=> Biopterin + 2 NADPH + 2 H+ (R01812, EC 1.5.1.33). Catalysed by pteridine reductase: CAB17_04885.
  Tetrahydrobiopterin <=> 4a-Hydroxytetrahydrobiopterin. L-Phenylalanine + Tetrahydrobiopterin + Oxygen <=> L-Tyrosine + 4a-Hydroxytetrahydrobiopterin (R07211, EC 1.14.16.1). Catalysed by phenylalanine-4-hydroxylase: CAB17_18830.
  4a-Hydroxytetrahydrobiopterin <=> Dihydrobiopterin. 4a-Hydroxytetrahydrobiopterin <=> Dihydrobiopterin + H2O (R04734, EC 4.2.1.96). Catalysed by 4a-hydroxytetrahydrobiopterin dehydratase: CAB17_10995.
  Tetrahydrobiopterin <=> 7,8-Dihydrobiopterin. Tetrahydrobiopterin + NADP+ <=> 7,8-Dihydrobiopterin + NADPH + H+ (R11765, EC 1.5.1.3, 1.5.1.33). Catalysed by dihydrofolate reductase: CAB17_06500; pteridine reductase: CAB17_04885.
  3-Dehydrosphinganine <=> Oxidized ceramide. 3-Dehydrosphinganine + Acyl-CoA <=> Oxidized ceramide + CoA (R13552, EC 2.3.1.-). Catalysed by bacterial ceramide synthase: CAB17_02410.
  Reduced FMN <=> Prenylated FMNH2. Dimethylallyl phosphate + Reduced FMN <=> Prenylated FMNH2 + Orthophosphate (R11225, EC 2.5.1.129). Catalysed by flavin prenyltransferase: CAB17_02130, CAB17_14440.
  S-(Hydroxymethyl)glutathione <=> S-Formylglutathione. S-(Hydroxymethyl)glutathione + NAD+ <=> S-Formylglutathione + NADH + H+ (R06983, EC 1.1.1.284). Catalysed by S-(hydroxymethyl)glutathione dehydrogenase / alcohol dehydrogenase: CAB17_17680.
  S-Formylglutathione <=> Formate. S-Formylglutathione + H2O <=> Formate + Glutathione (R00527, EC 3.1.2.12). Catalysed by S-formylglutathione hydrolase: fghA (CAB17_17675).
  Propanoate <=> Propanoyl-CoA. ATP + Propanoate + CoA <=> AMP + Diphosphate + Propanoyl-CoA (R00925, EC 6.2.1.1). Catalysed by acetyl-CoA synthetase: acs.
  Propanoate <=> Propanoyl phosphate. ATP + Propanoate <=> ADP + Propanoyl phosphate (R01353, EC 2.7.2.1). Catalysed by acetate kinase: CAB17_17105.
  D-Tagatose 6-phosphate <=> D-Tagatose 1,6-bisphosphate. D-Tagatose 6-phosphate + ATP <=> D-Tagatose 1,6-bisphosphate + ADP (R03236, EC 2.7.1.11). Catalysed by ATP-dependent phosphofructokinase / diphosphate-dependent phosphofructokinase: CAB17_10335.
  myo-Inositol 4-phosphate <=> myo-Inositol. myo-Inositol 4-phosphate + H2O <=> myo-Inositol + Orthophosphate (R01186, EC 3.1.3.25). Catalysed by myo-inositol-1(or 4)-monophosphatase: CAB17_16800.
  Agmatine <=> N-Carbamoylputrescine. Agmatine + H2O <=> N-Carbamoylputrescine + Ammonia (R01416, EC 3.5.3.12). Catalysed by agmatine deiminase: CAB17_04370.
  N-Carbamoylputrescine <=> Putrescine. N-Carbamoylputrescine + H2O <=> Putrescine + CO2 + Ammonia (R01152, EC 3.5.1.53). Catalysed by N-carbamoylputrescine amidase: CAB17_04380.
  4-Aminobutyraldehyde <=> 4-Aminobutanoate. 4-Aminobutyraldehyde + NADP+ + H2O <=> 4-Aminobutanoate + NADPH + H+ (R01986, EC 1.2.1.3). Catalysed by aldehyde dehydrogenase (NAD+): CAB17_17725.
  4-Aminobutyraldehyde <=> 4-Aminobutanoate. 4-Aminobutyraldehyde + NAD+ + H2O <=> 4-Aminobutanoate + NADH + H+ (R02549, EC 1.2.1.3). Catalysed by aldehyde dehydrogenase (NAD+): CAB17_17725.
  3,4-Dihydroxymandelaldehyde <=> 3,4-Dihydroxyphenylethyleneglycol. 3,4-Dihydroxyphenylethyleneglycol + NAD+ <=> 3,4-Dihydroxymandelaldehyde + NADH + H+ (R04880, EC 1.1.1.1). Catalysed by S-(hydroxymethyl)glutathione dehydrogenase / alcohol dehydrogenase: CAB17_17680; alcohol dehydrogenase, propanol-preferring: CAB17_14235.
  L-Glutamate 5-semialdehyde <=> L-Glutamate. L-Glutamate 5-semialdehyde + NAD+ + H2O <=> L-Glutamate + NADH + H+ (R00245, EC 1.2.1.88). Catalysed by RHH-type transcriptional regulator, proline utilization regulon repressor / proline dehydrogenase / delta 1-pyrroline-5-carboxylate dehydrogenase: putA.
  sn-Glycerol 3-phosphate <=> Glycerone phosphate. sn-Glycerol 3-phosphate + NAD+ <=> Glycerone phosphate + NADH + H+ (R00842, EC 1.1.1.94). Catalysed by glycerol-3-phosphate dehydrogenase (NAD(P)+): CAB17_07090.
  sn-Glycerol 3-phosphate <=> Glycerone phosphate. sn-Glycerol 3-phosphate + NADP+ <=> Glycerone phosphate + NADPH + H+ (R00844, EC 1.1.1.94). Catalysed by glycerol-3-phosphate dehydrogenase (NAD(P)+): CAB17_07090.
  sn-Glycerol 3-phosphate <=> Glycerol. ATP + Glycerol <=> ADP + sn-Glycerol 3-phosphate (R00847, EC 2.7.1.30). Catalysed by glycerol kinase: glpK (CAB17_14665).
  sn-Glycerol 3-phosphate <=> Glycerone phosphate. sn-Glycerol 3-phosphate + FAD <=> Glycerone phosphate + FADH2 (R00848, EC 1.1.5.3). Catalysed by glycerol-3-phosphate dehydrogenase: CAB17_14670.
  sn-Glycerol 3-phosphate <=> 1-Acyl-sn-glycerol 3-phosphate. Acyl phosphate + sn-Glycerol 3-phosphate <=> 1-Acyl-sn-glycerol 3-phosphate + Orthophosphate (R12241, EC 2.3.1.275). Catalysed by acyl phosphate:glycerol-3-phosphate acyltransferase: plsY (CAB17_01040).
  1,2-Diacyl-sn-glycerol <=> Phosphatidate. ATP + 1,2-Diacyl-sn-glycerol <=> ADP + Phosphatidate (R02240, EC 2.7.1.107). Catalysed by diacylglycerol kinase (ATP): CAB17_01675.
  N-Acetyl-D-glucosamine 6-phosphate <=> D-Glucosamine 6-phosphate. N-Acetyl-D-glucosamine 6-phosphate + H2O <=> D-Glucosamine 6-phosphate + Acetate (R02059, EC 3.5.1.25). Catalysed by N-acetylglucosamine-6-phosphate deacetylase: CAB17_09275.
  Pectate <=> D-Galacturonate. Pectate + H2O <=> D-Galacturonate + Pectate (R01982, EC 3.2.1.15). Catalysed by polygalacturonase: CAB17_13660, CAB17_15095.
  CDP-diacylglycerol <=> Phosphatidylglycerophosphate. CDP-diacylglycerol + sn-Glycerol 3-phosphate <=> CMP + Phosphatidylglycerophosphate (R01801, EC 2.7.8.5). Catalysed by CDP-diacylglycerol---glycerol-3-phosphate 3-phosphatidyltransferase: pgsA (CAB17_07170).
  Phosphatidylglycerophosphate <=> Phosphatidylglycerol. Phosphatidylglycerophosphate + H2O <=> Phosphatidylglycerol + Orthophosphate (R02029, EC 3.1.3.27). Catalysed by phosphatidylglycerophosphatase A: CAB17_08480.
  CDP-diacylglycerol + Phosphatidylglycerol <=> Cardiolipin. Phosphatidylglycerol + CDP-diacylglycerol <=> Cardiolipin + CMP (R02030, EC 2.7.8.41). Catalysed by cardiolipin synthase (CMP-forming): CAB17_05410.
  D-Glucose 6-phosphate <=> D-Glucose. ATP + D-Glucose <=> ADP + D-Glucose 6-phosphate (R00299, EC 2.7.1.2). Catalysed by glucokinase: glk.
  D-Glucose 6-phosphate <=> D-Fructose 6-phosphate (R00771, EC 5.3.1.9). Catalysed by glucose-6-phosphate isomerase: CAB17_08755.
  Glutathione <=> Cys-Gly. Glutathione + H2O <=> Cys-Gly + L-Glutamate (R00494, EC 3.4.19.13). Catalysed by gamma-glutamyltranspeptidase / glutathione hydrolase: ggt (CAB17_06170).
  Cys-Gly <=> Glycine + L-Cysteine. Cys-Gly + H2O <=> L-Cysteine + Glycine (R00899, EC 3.4.11.1, 3.4.11.2). Catalysed by leucyl aminopeptidase: CAB17_18725, CAB17_18745; aminopeptidase N: CAB17_05360, CAB17_14100.
  Glutathione <=> (5-L-Glutamyl)-L-amino acid. Glutathione + L-Amino acid <=> Cys-Gly + (5-L-Glutamyl)-L-amino acid (R01262, EC 2.3.2.2). Catalysed by gamma-glutamyltranspeptidase / glutathione hydrolase: ggt.
  Glutathione <=> R-S-Glutathione. RX + Glutathione <=> Halide + R-S-Glutathione (R03522, EC 2.5.1.18). Catalysed by glutathione S-transferase: gstA (CAB17_10360).
  R-S-Glutathione <=> R-S-Cysteinylglycine. R-S-Glutathione + H2O <=> R-S-Cysteinylglycine + L-Glutamate (R03916, EC 2.3.2.2). Catalysed by gamma-glutamyltranspeptidase / glutathione hydrolase: ggt.
  R-S-Cysteinylglycine <=> S-Substituted L-cysteine. R-S-Cysteinylglycine + H2O <=> S-Substituted L-cysteine + Glycine (R04951, EC 3.4.11.1, 3.4.11.2). Catalysed by leucyl aminopeptidase: CAB17_18725, CAB17_18745; aminopeptidase N: CAB17_05360, CAB17_14100.
  Glutathione disulfide <=> Glutathione. 2 Glutathione + NADP+ <=> Glutathione disulfide + NADPH + H+ (R00115, EC 1.8.1.7). Catalysed by glutathione reductase (NADPH): CAB17_18640.
  Glutathione disulfide <=> Glutathione. Hydrogen peroxide + 2 Glutathione <=> Glutathione disulfide + 2 H2O (R00274, EC 1.11.1.9). Catalysed by glutathione peroxidase: CAB17_06330.
  Nitroalkane <=> Nitrite. Ethylnitronate + Oxygen + Reduced FMN <=> Acetaldehyde + Nitrite + FMN + H2O (R00025, EC 1.13.12.16). Catalysed by nitronate monooxygenase: CAB17_08290.
  Peptide <=> L-Proline. Peptide + H2O <=> L-Proline + Peptide (R00135, EC 3.4.11.5). Catalysed by proline iminopeptidase: CAB17_01445, pip (CAB17_09515).
  4-Hydroxy-2-oxoglutarate <=> Glyoxylate. 4-Hydroxy-2-oxoglutarate <=> Pyruvate + Glyoxylate (R00470, EC 4.1.3.42). Catalysed by 2-dehydro-3-deoxyphosphogluconate aldolase / (4S)-4-hydroxy-2-oxoglutarate aldolase: CAB17_00800, CAB17_12090.
  L-Asparagine <=> L-Aspartate. ATP + L-Aspartate + Ammonia <=> AMP + Diphosphate + L-Asparagine (R00483, EC 6.3.1.1). Catalysed by aspartate--ammonia ligase: CAB17_07790.
  L-Asparagine <=> L-Aspartate. L-Asparagine + H2O <=> L-Aspartate + Ammonia (R00485, EC 3.5.1.1). Catalysed by L-asparaginase: CAB17_04990; L-asparaginase / beta-aspartyl-peptidase: CAB17_17980.
  L-Asparagine <=> L-Aspartate. ATP + L-Aspartate + L-Glutamine + H2O <=> AMP + Diphosphate + L-Asparagine + L-Glutamate (R00578, EC 6.3.5.4). Catalysed by asparagine synthase (glutamine-hydrolysing): CAB17_02615.
  ITP <=> IMP. ITP + H2O <=> IMP + Diphosphate (R00720, EC 3.6.1.66). Catalysed by XTP/dITP diphosphohydrolase: rdgB.
  ITP <=> IDP. ATP + IDP <=> ADP + ITP (R00722, EC 2.7.4.6). Catalysed by nucleoside-diphosphate kinase: CAB17_14505.
  Ethanol <=> Acetaldehyde. Ethanol + NADP+ <=> Acetaldehyde + NADPH + H+ (R00746, EC 1.1.1.2). Catalysed by alcohol dehydrogenase (NADP+): CAB17_07145.
  Ethanol <=> Acetaldehyde. Ethanol + NAD+ <=> Acetaldehyde + NADH + H+ (R00754, EC 1.1.1.1). Catalysed by S-(hydroxymethyl)glutathione dehydrogenase / alcohol dehydrogenase: CAB17_17680; alcohol dehydrogenase, propanol-preferring: CAB17_14235.
  Dolichyl phosphate D-mannose <=> GDP-mannose + Dolichyl phosphate. GDP-mannose + Dolichyl phosphate <=> GDP + Dolichyl phosphate D-mannose (R01009, EC 2.4.1.83). Catalysed by dolichol-phosphate mannosyltransferase: CAB17_02285, CAB17_08195.
  Acyl-[acyl-carrier protein] <=> trans-2,3-Dehydroacyl-[acyl-carrier protein]. Acyl-[acyl-carrier protein] + NADP+ <=> trans-2,3-Dehydroacyl-[acyl-carrier protein] + NADPH + H+ (R01404, EC 1.3.1.10, 1.3.1.104). Catalysed by enoyl-[acyl-carrier protein] reductase I: fabI, CAB17_09465; enoyl-[acyl-carrier protein] reductase III: fabL.
  Deoxycytidine <=> dCMP. dCMP + H2O <=> Deoxycytidine + Orthophosphate (R01664, EC 3.1.3.5). Catalysed by 5'/3'-nucleotidase: surE.
  Pyridoxal <=> Pyridoxamine. Pyridoxamine + H2O + Oxygen <=> Pyridoxal + Ammonia + Hydrogen peroxide (R01710, EC 1.4.3.5). Catalysed by pyridoxamine 5'-phosphate oxidase: CAB17_04225, pdxH, CAB17_19140.
  Pyridoxal <=> Pyridoxine. Pyridoxine + Oxygen <=> Pyridoxal + Hydrogen peroxide (R01711, EC 1.4.3.5). Catalysed by pyridoxamine 5'-phosphate oxidase: CAB17_04225, pdxH, CAB17_19140.
  (R)-S-Lactoylglutathione <=> (R)-Lactate. (R)-S-Lactoylglutathione + H2O <=> Glutathione + (R)-Lactate (R01736, EC 3.1.2.6). Catalysed by hydroxyacylglutathione hydrolase: gloB (CAB17_09980).
  O-Acetyl-L-homoserine <=> L-Homoserine. Acetyl-CoA + L-Homoserine <=> CoA + O-Acetyl-L-homoserine (R01776, EC 2.3.1.31). Catalysed by homoserine O-acetyltransferase/O-succinyltransferase: CAB17_02460.
  Imidazole-4-acetaldehyde <=> Imidazole-4-acetate. Imidazole-4-acetaldehyde + NAD+ + H2O <=> Imidazole-4-acetate + NADH + H+ (R04065, EC 1.2.1.3). Catalysed by aldehyde dehydrogenase (NAD+): CAB17_17725.
  Nicotinamide-beta-riboside <=> Nicotinamide. Nicotinamide-beta-riboside + Orthophosphate <=> Nicotinamide + alpha-D-Ribose 1-phosphate (R02294, EC 2.4.2.1). Catalysed by purine-nucleoside phosphorylase: CAB17_13200.
  Nicotinamide-beta-riboside <=> Nicotinamide D-ribonucleotide. Nicotinamide D-ribonucleotide + H2O <=> Nicotinamide-beta-riboside + Orthophosphate (R02323, EC 3.1.3.5). Catalysed by 5'/3'-nucleotidase: surE.
  Nicotinamide D-ribonucleotide <=> NAD+. NAD+ + H2O <=> AMP + Nicotinamide D-ribonucleotide (R00103, EC 3.6.1.22). Catalysed by NAD+ diphosphatase: CAB17_01640.
  Nicotinamide D-ribonucleotide <=> NAD+. ATP + Nicotinamide D-ribonucleotide <=> Diphosphate + NAD+ (R00137, EC 2.7.7.18). Catalysed by nicotinate-nucleotide adenylyltransferase: CAB17_16975.
  Nicotinamide D-ribonucleotide <=> Nicotinate D-ribonucleotide. Nicotinamide D-ribonucleotide + H2O <=> Nicotinate D-ribonucleotide + Ammonia (R02322, EC 3.5.1.42). Catalysed by nicotinamide-nucleotide amidase: CAB17_09775.
  Deoxycytidine <=> Deoxyuridine. Deoxycytidine + H2O <=> Deoxyuridine + Ammonia (R02485, EC 3.5.4.5). Catalysed by cytidine deaminase: cdd.
  Deoxyuridine <=> dUMP. ATP + Deoxyuridine <=> ADP + dUMP (R02099, EC 2.7.1.21). Catalysed by thymidine kinase: CAB17_04415.
  Deoxyuridine <=> dUMP. dUMP + H2O <=> Deoxyuridine + Orthophosphate (R02102, EC 3.1.3.5). Catalysed by 5'/3'-nucleotidase: surE.
  Deoxyuridine <=> Uracil. Deoxyuridine + Orthophosphate <=> Uracil + 2-Deoxy-D-ribose 1-phosphate (R02484, EC 2.4.2.4, 2.4.2.1). Catalysed by thymidine phosphorylase: CAB17_16340; purine-nucleoside phosphorylase: CAB17_13200.
  (R)-S-Lactoylglutathione <=> Methylglyoxal. (R)-S-Lactoylglutathione <=> Glutathione + Methylglyoxal (R02530, EC 4.4.1.5). Catalysed by lactoylglutathione lyase: CAB17_03970.
  beta-D-Fructose 6-phosphate <=> alpha-D-Glucose 6-phosphate. alpha-D-Glucose 6-phosphate <=> beta-D-Fructose 6-phosphate (R02740, EC 5.3.1.9). Catalysed by glucose-6-phosphate isomerase: CAB17_08755.
  2-Deoxy-D-ribose 1-phosphate <=> 2-Deoxy-D-ribose 5-phosphate (R02749, EC 5.4.2.7). Catalysed by phosphopentomutase: CAB17_18165.
  2-Deoxy-D-ribose 5-phosphate <=> D-Glyceraldehyde 3-phosphate. 2-Deoxy-D-ribose 5-phosphate <=> D-Glyceraldehyde 3-phosphate + Acetaldehyde (R01066, EC 4.1.2.4). Catalysed by deoxyribose-phosphate aldolase: CAB17_13195.
  3-Oxoacyl-[acyl-carrier protein] <=> (3R)-3-Hydroxyacyl-[acyl-carrier protein]. (3R)-3-Hydroxyacyl-[acyl-carrier protein] + NADP+ <=> 3-Oxoacyl-[acyl-carrier protein] + NADPH + H+ (R02767, EC 1.1.1.100). Catalysed by 3-oxoacyl-[acyl-carrier protein] reductase: fabG, CAB17_18370.
  (3R)-3-Hydroxyacyl-[acyl-carrier protein] <=> trans-2,3-Dehydroacyl-[acyl-carrier protein]. (3R)-3-Hydroxyacyl-[acyl-carrier protein] <=> trans-2,3-Dehydroacyl-[acyl-carrier protein] + H2O (R10208, EC 4.2.1.59). Catalysed by 3-hydroxyacyl-[acyl-carrier-protein] dehydratase: fabZ.
  UDP-N-acetylmuramoyl-L-alanine <=> UDP-N-acetylmuramoyl-L-alanyl-D-glutamate. ATP + UDP-N-acetylmuramoyl-L-alanine + D-Glutamate <=> ADP + Orthophosphate + UDP-N-acetylmuramoyl-L-alanyl-D-glutamate (R02783, EC 6.3.2.9). Catalysed by UDP-N-acetylmuramoylalanine--D-glutamate ligase: CAB17_00590.
  UDP-N-acetylmuramoyl-L-alanyl-gamma-D-glutamyl-L-lysine <=> UDPMurNAc(oyl-L-Ala-D-gamma-Glu-L-Lys-D-Ala-D-Ala). ATP + UDP-N-acetylmuramoyl-L-alanyl-gamma-D-glutamyl-L-lysine + D-Alanyl-D-alanine <=> ADP + Orthophosphate + UDPMurNAc(oyl-L-Ala-D-gamma-Glu-L-Lys-D-Ala-D-Ala) (R04573, EC 6.3.2.10). Catalysed by Alr-MurF fusion protein: alr; UDP-N-acetylmuramoyl-tripeptide--D-alanyl-D-alanine ligase: murF.
  UDPMurNAc(oyl-L-Ala-D-gamma-Glu-L-Lys-D-Ala-D-Ala) <=> MurAc(oyl-L-Ala-D-gamma-Glu-L-Lys-D-Ala-D-Ala)-diphospho-undecaprenol. UDPMurNAc(oyl-L-Ala-D-gamma-Glu-L-Lys-D-Ala-D-Ala) + di-trans,poly-cis-Undecaprenyl phosphate <=> UMP + MurAc(oyl-L-Ala-D-gamma-Glu-L-Lys-D-Ala-D-Ala)-diphospho-undecaprenol (R05629, EC 2.7.8.13). Catalysed by phospho-N-acetylmuramoyl-pentapeptide-transferase: CAB17_00595.
  MurAc(oyl-L-Ala-D-gamma-Glu-L-Lys-D-Ala-D-Ala)-diphospho-undecaprenol <=> Undecaprenyl-diphospho-N-acetylmuramoyl-(N-acetylglucosamine)-L-alanyl-gamma-D-glutamyl-L-lysyl-D-alanyl-D-alanine. MurAc(oyl-L-Ala-D-gamma-Glu-L-Lys-D-Ala-D-Ala)-diphospho-undecaprenol + UDP-N-acetyl-alpha-D-glucosamine <=> Undecaprenyl-diphospho-N-acetylmuramoyl-(N-acetylglucosamine)-L-alanyl-gamma-D-glutamyl-L-lysyl-D-alanyl-D-alanine + UDP (R05662, EC 2.4.1.227). Catalysed by UDP-N-acetylglucosamine--N-acetylmuramyl-(pentapeptide) pyrophosphoryl-undecaprenol N-acetylglucosamine transferase: CAB17_15635.
  XTP <=> Xanthosine 5'-phosphate. XTP + H2O <=> Xanthosine 5'-phosphate + Diphosphate (R02720, EC 3.6.1.66). Catalysed by XTP/dITP diphosphohydrolase: rdgB.
  Pantetheine <=> Pantetheine 4'-phosphate. ATP + Pantetheine <=> ADP + Pantetheine 4'-phosphate (R02971, EC 2.7.1.33). Catalysed by type III pantothenate kinase: CAB17_08600.
  UDP-N-acetylmuramoyl-L-alanine <=> UDP-N-acetylmuramate. ATP + UDP-N-acetylmuramate + L-Alanine <=> ADP + Orthophosphate + UDP-N-acetylmuramoyl-L-alanine (R03193, EC 6.3.2.8). Catalysed by UDP-N-acetylmuramate--alanine ligase: CAB17_00580.
  4-Trimethylammoniobutanal <=> 4-Trimethylammoniobutanoate. 4-Trimethylammoniobutanal + NAD+ + H2O <=> 4-Trimethylammoniobutanoate + NADH + H+ (R03283, EC 1.2.1.3). Catalysed by aldehyde dehydrogenase (NAD+): CAB17_17725.
  3'-AMP <=> Adenosine. 3'-AMP + H2O <=> Adenosine + Orthophosphate (R01562, EC 3.1.3.6). Catalysed by 5'/3'-nucleotidase: surE.
  3'-UMP <=> Uridine. 3'-UMP + H2O <=> Uridine + Orthophosphate (R01877, EC 3.1.3.6). Catalysed by 5'/3'-nucleotidase: surE.
  Carbamate <=> Carbamoyl phosphate. ATP + Carbamate <=> ADP + Carbamoyl phosphate (R01395, EC 6.3.5.5). Catalysed by carbamoyl-phosphate synthase large subunit: CAB17_01910; carbamoyl-phosphate synthase small subunit: CAB17_17820.
  D-Allose 6-phosphate <=> D-Allulose 6-phosphate (R09030, EC 5.3.1.6). Catalysed by ribose 5-phosphate isomerase B: CAB17_14315.
  L-Selenocysteine <=> L-Alanine + Hydrogen selenide. L-Selenocysteine + Reduced acceptor <=> Hydrogen selenide + L-Alanine + Acceptor (R03599, EC 4.4.1.16). Catalysed by cysteine desulfurase / selenocysteine lyase: CAB17_01830, CAB17_15335.
  Glutaminyl-tRNA <=> L-Glutamine. ATP + L-Glutamine + tRNA(Gln) <=> AMP + Diphosphate + Glutaminyl-tRNA (R03652, EC 6.1.1.18). Catalysed by glutaminyl-tRNA synthetase: CAB17_10030.
  Phylloquinone <=> Phylloquinol. Phylloquinone + NADH + H+ <=> Phylloquinol + NAD+ (R03816, EC 1.6.5.2). Catalysed by NAD(P)H dehydrogenase (quinone): CAB17_18140.
  Glutaminyl-tRNA <=> L-Glutamyl-tRNA(Gln). Glutaminyl-tRNA + L-Glutamate + Orthophosphate + ADP <=> L-Glutamyl-tRNA(Gln) + L-Glutamine + ATP + H2O (R03905, EC 6.3.5.7). Catalysed by aspartyl-tRNA(Asn)/glutamyl-tRNA(Gln) amidotransferase subunit A: gatA (CAB17_16750); aspartyl-tRNA(Asn)/glutamyl-tRNA(Gln) amidotransferase subunit B: gatB (CAB17_16755); aspartyl-tRNA(Asn)/glutamyl-tRNA(Gln) amidotransferase subunit C: gatC (CAB17_16745).
  3'-CMP <=> Cytidine. 3'-CMP + H2O <=> Cytidine + Orthophosphate (R02370, EC 3.1.3.6). Catalysed by 5'/3'-nucleotidase: surE.
  3-Hydroxyisovaleryl-CoA <=> 3-Methylcrotonyl-CoA. 3-Hydroxyisovaleryl-CoA <=> 3-Methylcrotonyl-CoA + H2O (R04137, EC 4.2.1.17). Catalysed by 3-hydroxyacyl-CoA dehydrogenase / enoyl-CoA hydratase / 3-hydroxybutyryl-CoA epimerase: CAB17_13055.
  (2S,3S)-3-Hydroxy-2-methylbutanoyl-CoA <=> 2-Methylacetoacetyl-CoA. (2S,3S)-3-Hydroxy-2-methylbutanoyl-CoA + NAD+ <=> 2-Methylacetoacetyl-CoA + NADH + H+ (R04203, EC 1.1.1.35). Catalysed by 3-hydroxyacyl-CoA dehydrogenase / enoyl-CoA hydratase / 3-hydroxybutyryl-CoA epimerase: CAB17_13055.
  (2S,3S)-3-Hydroxy-2-methylbutanoyl-CoA <=> 2-Methylbut-2-enoyl-CoA. (2S,3S)-3-Hydroxy-2-methylbutanoyl-CoA <=> 2-Methylbut-2-enoyl-CoA + H2O (R04204, EC 4.2.1.17). Catalysed by 3-hydroxyacyl-CoA dehydrogenase / enoyl-CoA hydratase / 3-hydroxybutyryl-CoA epimerase: CAB17_13055.
  5-Hydroxyindoleacetaldehyde <=> 5-Hydroxyindoleacetate. 5-Hydroxyindoleacetaldehyde + NAD+ + H2O <=> 5-Hydroxyindoleacetate + H+ + NADH (R04903, EC 1.2.1.3). Catalysed by aldehyde dehydrogenase (NAD+): CAB17_17725.
  L-Selenocystathionine <=> Selenohomocysteine. L-Selenocystathionine + H2O <=> Selenohomocysteine + Ammonia + Pyruvate (R04941, EC 4.4.1.13). Catalysed by cysteine-S-conjugate beta-lyase: CAB17_08545.
  L-Selenomethionine <=> Selenomethionyl-tRNA(Met). ATP + L-Selenomethionine + tRNA(Met) <=> AMP + Diphosphate + Selenomethionyl-tRNA(Met) (R04773, EC 6.1.1.10). Catalysed by methionyl-tRNA synthetase: CAB17_05030, CAB17_06270.
  Guanosine 3'-phosphate <=> Guanosine. Guanosine 3'-phosphate + H2O <=> Guanosine + Orthophosphate (R02148, EC 3.1.3.6). Catalysed by 5'/3'-nucleotidase: surE.
  trans-3-Chloroacrylic acid <=> trans-3-Chloroallyl aldehyde. trans-3-Chloroallyl aldehyde + H2O <=> trans-3-Chloroacrylic acid + 2 H+ (R05237, EC 1.2.1.3). Catalysed by aldehyde dehydrogenase (NAD+): CAB17_17725.
  trans-3-Chloroallyl aldehyde <=> trans-3-Chloro-2-propene-1-ol. trans-3-Chloro-2-propene-1-ol + NAD+ <=> trans-3-Chloroallyl aldehyde + NADH + H+ (R05233, EC 1.1.1.1). Catalysed by S-(hydroxymethyl)glutathione dehydrogenase / alcohol dehydrogenase: CAB17_17680; alcohol dehydrogenase, propanol-preferring: CAB17_14235.
  cis-3-Chloroacrylic acid <=> cis-3-Chloroallyl aldehyde. cis-3-Chloroallyl aldehyde + H2O <=> cis-3-Chloroacrylic acid + 2 H+ (R05238, EC 1.2.1.3). Catalysed by aldehyde dehydrogenase (NAD+): CAB17_17725.
  cis-3-Chloroallyl aldehyde <=> cis-3-Chloro-2-propene-1-ol. cis-3-Chloro-2-propene-1-ol + NAD+ <=> cis-3-Chloroallyl aldehyde + NADH + H+ (R05234, EC 1.1.1.1). Catalysed by S-(hydroxymethyl)glutathione dehydrogenase / alcohol dehydrogenase: CAB17_17680; alcohol dehydrogenase, propanol-preferring: CAB17_14235.
  Chloroacetic acid <=> Chloroacetaldehyde. Chloroacetaldehyde + NAD+ + H2O <=> Chloroacetic acid + NADH + H+ (R05286, EC 1.2.1.3). Catalysed by aldehyde dehydrogenase (NAD+): CAB17_17725.
  Chloroacetic acid <=> Glycolate. Chloroacetic acid + H2O <=> Glycolate + Hydrochloric acid (R05287, EC 3.8.1.2). Catalysed by 2-haloacid dehalogenase: CAB17_14160, CAB17_16690.
  1D-chiro-Inositol <=> 1-Keto-D-chiro-inositol. 1D-chiro-Inositol + NAD+ <=> 1-Keto-D-chiro-inositol + NADH + H+ (R09951, EC 1.1.1.369). Catalysed by myo-inositol 2-dehydrogenase / D-chiro-inositol 1-dehydrogenase: iolG.
  L-Allothreonine <=> L-2-Amino-3-oxobutanoic acid. L-Allothreonine + NADP+ <=> L-2-Amino-3-oxobutanoic acid + NADPH + H+ (R10851, EC 1.1.1.381). Catalysed by 3-hydroxy acid dehydrogenase / malonic semialdehyde reductase: CAB17_06425.
  (S)-2-Aminobutanoate <=> 2-Oxobutanoate. L-Alanine + 2-Oxobutanoate <=> Pyruvate + (S)-2-Aminobutanoate (R10992, EC 2.6.1.44). Catalysed by alanine-glyoxylate transaminase / (R)-3-amino-2-methylpropionate-pyruvate transaminase: CAB17_16240.
  (S)-2-Aminobutanoate <=> gamma-L-Glutamyl-L-2-aminobutyrate. ATP + L-Glutamate + (S)-2-Aminobutanoate <=> ADP + Orthophosphate + gamma-L-Glutamyl-L-2-aminobutyrate (R10993, EC 6.3.2.2). Catalysed by glutamate---cysteine ligase: gshA.
  gamma-L-Glutamyl-L-2-aminobutyrate <=> Ophthalmate. ATP + gamma-L-Glutamyl-L-2-aminobutyrate + Glycine <=> ADP + Orthophosphate + Ophthalmate (R10994, EC 6.3.2.3). Catalysed by glutathione synthase: CAB17_09500.
  H. pylori KDO2-lipid IVA <=> Stearoyl-KDO2-lipid IVA. Octadecanoyl-[acyl-carrier protein] + H. pylori KDO2-lipid IVA <=> Stearoyl-KDO2-lipid IVA + Acyl-carrier protein (R12193, EC 2.3.1.-). Catalysed by Kdo2-lipid IVA lauroyltransferase/acyltransferase: CAB17_06805.
  Acyl-[acyl-carrier protein] <=> Acyl phosphate. Acyl-[acyl-carrier protein] + Orthophosphate <=> Acyl phosphate + Acyl-carrier protein (R12240, EC 2.3.1.274). Catalysed by phosphate acyltransferase: plsX (CAB17_14785).
  Acyl-[acyl-carrier protein] + Malonyl-[acyl-carrier protein] <=> 3-Oxoacyl-[acyl-carrier protein] + CO2 + Acyl-carrier protein (R02768, EC 2.3.1.179, 2.3.1.41). Catalysed by 3-oxoacyl-[acyl-carrier-protein] synthase I: CAB17_06800; 3-oxoacyl-[acyl-carrier-protein] synthase II: CAB17_02845, CAB17_03355, CAB17_06795, fabF.

Other genes on the map:
  petA (CAB17_05825): ubiquinol-cytochrome c reductase iron-sulfur subunit [K00411; EC 7.1.1.8]
  CAB17_05830: cytochrome bc complex cytochrome b subunit [K00412]
  CAB17_05835: cytochrome c1 [K00413]
  cydX (CAB17_18300): cytochrome bd-I oxidase subunit CydX [K00424; EC 7.1.1.7]
  CAB17_06190: acyl-CoA desaturase [K00507; EC 1.14.19.1]
  CAB17_03955: F0F1 ATP synthase subunit A [K02108]
  CAB17_03945: F0F1 ATP synthase subunit B [K02109]
  CAB17_03950: F0F1 ATP synthase subunit C [K02110]
  atpA (CAB17_03935): F0F1 ATP synthase subunit alpha [K02111; EC 7.1.2.2, 7.2.2.1]
  atpD (CAB17_03925): F0F1 ATP synthase subunit beta [K02112; EC 7.1.2.2, 7.2.2.1]
  CAB17_03940: F0F1 ATP synthase subunit delta [K02113]
  CAB17_03920: F0F1 ATP synthase subunit epsilon [K02114]
  CAB17_03930: F0F1 ATP synthase subunit gamma [K02115]
  CAB17_04005: cytochrome c oxidase assembly protein [K02258]
  ctaD (CAB17_04010): cytochrome c oxidase subunit I [K02274; EC 7.1.1.9]
  coxB (CAB17_04015): cytochrome c oxidase subunit II [K02275; EC 7.1.1.9]
  CAB17_04000: cytochrome c oxidase subunit 3 [K02276; EC 7.1.1.9]
  CAB17_08620: penicillin-binding protein 2 [K03587; EC 3.4.16.4]
  CAB17_16785: NAD(P)/FAD-dependent oxidoreductase [K03885; EC 1.6.5.9]
  CAB17_08695: penicillin-binding protein 1A [K05366; EC 2.4.99.28, 3.4.16.4]
  pbpC (CAB17_14010): penicillin-binding protein 1C [K05367; EC 2.4.99.28]
  mrdA (CAB17_14855): penicillin-binding protein 2 [K05515; EC 3.4.16.4]
  CAB17_13295: D-alanyl-D-alanine carboxypeptidase [K07258; EC 3.4.16.4]
  dacB (CAB17_14275): D-alanyl-D-alanine carboxypeptidase/D-alanyl-D-alanine-endopeptidase [K07259; EC 3.4.16.4, 3.4.21.-]
  dacB (CAB17_18620): D-alanyl-D-alanine carboxypeptidase/D-alanyl-D-alanine-endopeptidase [K07259; EC 3.4.16.4, 3.4.21.-]
  CAB17_16470: alpha-hydroxy-acid oxidizing protein [K29125; EC 1.1.5.15]

Modules complete in this genome:
  Serine biosynthesis, glycerate-3P => serine (M00020)
  Shikimate pathway, phosphoenolpyruvate + erythrose-4P => chorismate (M00022)
  Tryptophan biosynthesis, chorismate => tryptophan (M00023)
  C10-C20 isoprenoid biosynthesis, bacteria (M00364)
  Histidine biosynthesis, PRPP => histidine (M00026)
  Adenine ribonucleotide biosynthesis, IMP => ADP,ATP (M00049)
  Guanine ribonucleotide biosynthesis, IMP => GDP,GTP (M00050)
  Pyrimidine ribonucleotide biosynthesis, UMP => UDP/UTP,CDP/CTP (M00052)
  Deoxyribonucleotide biosynthesis, ADP/GDP/CDP/UDP => dATP/dGTP/dCTP/dUTP (M00053)
  beta-Oxidation, acyl-CoA synthesis (M00086)
  CMP-KDO biosynthesis, ribulose-5P => CMP-KDO (M00063)
  Cytochrome bd ubiquinol oxidase (M00153)
  Histidine degradation, histidine => N-formiminoglutamate => glutamate (M00045)
  NADH:quinone oxidoreductase, prokaryotes (M00144)
  Succinate dehydrogenase, prokaryotes (M00149)
  Citrate cycle, first carbon oxidation, oxaloacetate => 2-oxoglutarate (M00010)
  Citrate cycle, second carbon oxidation, 2-oxoglutarate => oxaloacetate (M00011)
  Glycolysis, core module involving three-carbon compounds (M00002)
  PRPP biosynthesis, ribose-5P => PRPP (M00005)
  Glycolysis (Embden-Meyerhof pathway), glucose => pyruvate (M00001)
  NAD biosynthesis, aspartate => quinolinate => NAD (M00115)
  Glutathione biosynthesis, glutamate => glutathione (M00118)
  Entner-Doudoroff pathway, glucose-6P => glyceraldehyde-3P + pyruvate (M00008)
  Citrate cycle (TCA cycle, Krebs cycle) (M00009)
  Proline biosynthesis, glutamate => proline (M00015)
  Lysine biosynthesis, succinyl-DAP pathway, aspartate => lysine (M00016)
  Coenzyme A biosynthesis, pantothenate => CoA (M00120)
  Heme biosynthesis, plants and bacteria, glutamate => heme (M00121)
  Biotin biosynthesis, pimeloyl-ACP/CoA => biotin (M00123)
  Cytochrome bc1 complex respiratory unit (M00151)
  Cytochrome c oxidase, prokaryotes (M00155)
  UDP-Glc biosynthesis, Glc => UDP-Glc (M00549)
  Glycine cleavage system (M00621)
  Pimeloyl-ACP biosynthesis, BioC-BioH pathway, malonyl-ACP => pimeloyl-ACP (M00572)
  F-type ATPase, prokaryotes and chloroplasts (M00157)
  Phosphate acetyltransferase-acetate kinase pathway, acetyl-CoA => acetate (M00579)
  Fatty acid biosynthesis, initiation (M00082)
  Fatty acid biosynthesis, elongation (M00083)
  CAM (Crassulacean acid metabolism), dark (M00168)
  Pyruvate oxidation, pyruvate => acetyl-CoA (M00307)
  beta-Oxidation (M00087)
  Phosphatidylcholine (PC) biosynthesis, PE => PC (M00091)
  Phosphatidylethanolamine (PE) biosynthesis, PA => PS => PE (M00093)
  Arginine biosynthesis, ornithine => arginine (M00844)
  dTDP-L-Rha biosynthesis, Glc-1P => dTDP-L-Rha (M00793)
  Lipoic acid biosynthesis, plants and bacteria, octanoyl-ACP => dihydrolipoyl-E2/H (M00881)
  Pyrimidine deoxyribonucleotide biosynthesis, UDP => dTTP (M00938)
  Proline degradation, proline => glutamate (M00970)
  UDP-GlcNAc biosynthesis, prokaryotes, Fru-6P => UDP-GlcNAc (M00909)
  Thiamine salvage pathway, HMP/HET => TMP (M00899)
  UDP-MurNAc biosynthesis, Fru-6P => UDP-MurNAc (M00995)
  PreQ1 biosynthesis, GTP => 7-Aminomethyl-7-deazaguanine (M00988)
  Methylcitrate cycle (M00982)
  GDP-Man biosynthesis, Fru-6P => GDP-Man (M01000)

Related pathways:
  Glycolysis / Gluconeogenesis; Citrate cycle (TCA cycle); Pentose phosphate pathway; Pentose and glucuronate interconversions; Fructose and mannose metabolism; Galactose metabolism; Fatty acid biosynthesis; Fatty acid degradation; Steroid biosynthesis; Ubiquinone and other terpenoid-quinone biosynthesis; Oxidative phosphorylation; Arginine biosynthesis; Purine metabolism; Pyrimidine metabolism; Alanine, aspartate and glutamate metabolism; Glycine, serine and threonine metabolism; Monobactam biosynthesis; Cysteine and methionine metabolism; Valine, leucine and isoleucine degradation; Valine, leucine and isoleucine biosynthesis; Lysine biosynthesis; Lysine degradation; Arginine and proline metabolism; Carbapenem biosynthesis; Histidine metabolism; Tyrosine metabolism; Phenylalanine metabolism; Benzoate degradation; Tryptophan metabolism; Phenylalanine, tyrosine and tryptophan biosynthesis; Novobiocin biosynthesis; beta-Alanine metabolism; Taurine and hypotaurine metabolism; Selenocompound metabolism; Cyanoamino acid metabolism; D-Amino acid metabolism; Glutathione metabolism; Starch and sucrose metabolism; Amino sugar and nucleotide sugar metabolism; Streptomycin biosynthesis; Polyketide sugar unit biosynthesis; Acarbose and validamycin biosynthesis; Lipopolysaccharide biosynthesis; O-Antigen nucleotide sugar biosynthesis; Peptidoglycan biosynthesis; Teichoic acid biosynthesis; Glycerolipid metabolism; Inositol phosphate metabolism; Glycerophospholipid metabolism; alpha-Linolenic acid metabolism; Pyruvate metabolism; Chloroalkane and chloroalkene degradation; Naphthalene degradation; Aminobenzoate degradation; Glyoxylate and dicarboxylate metabolism; Nitrotoluene degradation; Propanoate metabolism; Styrene degradation; Butanoate metabolism; C5-Branched dibasic acid metabolism; One carbon pool by folate; Methane metabolism; Carbon fixation by Calvin cycle; Other carbon fixation pathways; Thiamine metabolism; Riboflavin metabolism; Vitamin B6 metabolism; Nicotinate and nicotinamide metabolism; Pantothenate and CoA biosynthesis; Biotin metabolism; Lipoic acid metabolism; Folate biosynthesis; Porphyrin metabolism; Terpenoid backbone biosynthesis; Pinene, camphor and geraniol degradation; Nitrogen metabolism; Sulfur metabolism; Caprolactam degradation; Biosynthesis of various other secondary metabolites; Biosynthesis of various antibiotics; Biosynthesis of various plant secondary metabolites; Biosynthesis of unsaturated fatty acids
